A KEGG organism pathway
Organism: Mannheimia varigena USDA-ARS-USMARC-1312 (Prokaryotes > Bacteria > other Gammaproteobacteria > Mannheimia) (part 1 of 2)
Derived from the reference map by orthology, which does not show that the pathway is active here.

Reaction sequence 1:
Step 1: Pyruvate <=> (S)-2-Acetolactate. (S)-2-Acetolactate + CO2 <=> 2 Pyruvate (R00226, EC 2.2.1.6). Catalysed by acetolactate synthase I/II/III large subunit: X874_4650, X874_9730; acetolactate synthase I/III small subunit: X874_9720; acetolactate synthase II small subunit: X874_4640.
Step 2: (S)-2-Acetolactate <=> 3-Hydroxy-3-methyl-2-oxobutanoic acid (R05071, EC 1.1.1.86). Catalysed by ketol-acid reductoisomerase: X874_2570.
Step 3: 3-Hydroxy-3-methyl-2-oxobutanoic acid <=> (R)-2,3-Dihydroxy-3-methylbutanoate. (R)-2,3-Dihydroxy-3-methylbutanoate + NADP+ <=> 3-Hydroxy-3-methyl-2-oxobutanoic acid + NADPH + H+ (R04440, EC 1.1.1.86). Catalysed by ketol-acid reductoisomerase: X874_2570.
  Alternative to steps 2-3: (S)-2-Acetolactate => (R)-2,3-Dihydroxy-3-methylbutanoate. (R)-2,3-Dihydroxy-3-methylbutanoate + NADP+ <=> (S)-2-Acetolactate + NADPH + H+ (R04439, EC 1.1.1.86). Catalysed by ketol-acid reductoisomerase: X874_2570.
Step 4: (R)-2,3-Dihydroxy-3-methylbutanoate <=> 3-Methyl-2-oxobutanoic acid. (R)-2,3-Dihydroxy-3-methylbutanoate <=> 3-Methyl-2-oxobutanoic acid + H2O (R04441, EC 4.2.1.9). Catalysed by dihydroxy-acid dehydratase: X874_7000.
Step 5: 3-Methyl-2-oxobutanoic acid <=> L-Valine. L-Valine + 2-Oxoglutarate <=> 3-Methyl-2-oxobutanoic acid + L-Glutamate (R01214, EC 2.6.1.42). Catalysed by branched-chain amino acid aminotransferase: X874_6080.
Step 6: New starting compound: 2-Oxobutanoate <=> (S)-2-Aceto-2-hydroxybutanoate. Pyruvate + 2-Oxobutanoate <=> (S)-2-Aceto-2-hydroxybutanoate + CO2 (R08648, EC 2.2.1.6). Catalysed by acetolactate synthase I/II/III large subunit: X874_4650, X874_9730; acetolactate synthase I/III small subunit: X874_9720; acetolactate synthase II small subunit: X874_4640.
Step 7: (S)-2-Aceto-2-hydroxybutanoate <=> (R)-3-Hydroxy-3-methyl-2-oxopentanoate (R05069, EC 1.1.1.86). Catalysed by ketol-acid reductoisomerase: X874_2570.
Step 8: (R)-3-Hydroxy-3-methyl-2-oxopentanoate <=> (R)-2,3-Dihydroxy-3-methylpentanoate. (R)-2,3-Dihydroxy-3-methylpentanoate + NADP+ <=> (R)-3-Hydroxy-3-methyl-2-oxopentanoate + NADPH + H+ (R05068, EC 1.1.1.86). Catalysed by ketol-acid reductoisomerase: X874_2570.
Step 9: (R)-2,3-Dihydroxy-3-methylpentanoate <=> (S)-3-Methyl-2-oxopentanoic acid. (R)-2,3-Dihydroxy-3-methylpentanoate <=> (S)-3-Methyl-2-oxopentanoic acid + H2O (R05070, EC 4.2.1.9). Catalysed by dihydroxy-acid dehydratase: X874_7000.
Step 10: (S)-3-Methyl-2-oxopentanoic acid <=> L-Isoleucine. L-Isoleucine + 2-Oxoglutarate <=> (S)-3-Methyl-2-oxopentanoic acid + L-Glutamate (R02199, EC 2.6.1.42). Catalysed by branched-chain amino acid aminotransferase: X874_6080.

Reaction sequence 2:
Step 1: 5-Phospho-alpha-D-ribose 1-diphosphate <=> 1-(5-Phospho-D-ribosyl)-ATP. 1-(5-Phospho-D-ribosyl)-ATP + Diphosphate <=> ATP + 5-Phospho-alpha-D-ribose 1-diphosphate (R01071, EC 2.4.2.17). Catalysed by ATP phosphoribosyltransferase: X874_2600.
Step 2: 1-(5-Phospho-D-ribosyl)-ATP <=> Phosphoribosyl-AMP. 1-(5-Phospho-D-ribosyl)-ATP + H2O <=> Phosphoribosyl-AMP + Diphosphate (R04035, EC 3.6.1.31). Catalysed by phosphoribosyl-AMP cyclohydrolase / phosphoribosyl-ATP pyrophosphohydrolase: X874_2700.
Step 3: Phosphoribosyl-AMP <=> 5-(5-Phospho-D-ribosylaminoformimino)-1-(5-phosphoribosyl)-imidazole-4-carboxamide. Phosphoribosyl-AMP + H2O <=> 5-(5-Phospho-D-ribosylaminoformimino)-1-(5-phosphoribosyl)-imidazole-4-carboxamide (R04037, EC 3.5.4.19). Catalysed by phosphoribosyl-AMP cyclohydrolase / phosphoribosyl-ATP pyrophosphohydrolase: X874_2700.
Step 4: 5-(5-Phospho-D-ribosylaminoformimino)-1-(5-phosphoribosyl)-imidazole-4-carboxamide <=> N-(5'-Phospho-D-1'-ribulosylformimino)-5-amino-1-(5''-phospho-D-ribosyl)-4-imidazolecarboxamide (R04640, EC 5.3.1.16). Catalysed by phosphoribosylformimino-5-aminoimidazole carboxamide ribotide isomerase: X874_2670.
Step 5: N-(5'-Phospho-D-1'-ribulosylformimino)-5-amino-1-(5''-phospho-D-ribosyl)-4-imidazolecarboxamide <=> D-erythro-1-(Imidazol-4-yl)glycerol 3-phosphate. N-(5'-Phospho-D-1'-ribulosylformimino)-5-amino-1-(5''-phospho-D-ribosyl)-4-imidazolecarboxamide + L-Glutamine <=> D-erythro-1-(Imidazol-4-yl)glycerol 3-phosphate + 1-(5'-Phosphoribosyl)-5-amino-4-imidazolecarboxamide + L-Glutamate (R04558, EC 4.3.2.10). Catalysed by imidazole glycerol-phosphate synthase subunit HisF: X874_2680; imidazole glycerol-phosphate synthase subunit HisH: X874_2660.
Step 6: D-erythro-1-(Imidazol-4-yl)glycerol 3-phosphate <=> 3-(Imidazol-4-yl)-2-oxopropyl phosphate. D-erythro-1-(Imidazol-4-yl)glycerol 3-phosphate <=> 3-(Imidazol-4-yl)-2-oxopropyl phosphate + H2O (R03457, EC 4.2.1.19). Catalysed by imidazoleglycerol-phosphate dehydratase / histidinol-phosphatase: X874_2640.
Step 7: 3-(Imidazol-4-yl)-2-oxopropyl phosphate <=> L-Histidinol phosphate. L-Histidinol phosphate + 2-Oxoglutarate <=> 3-(Imidazol-4-yl)-2-oxopropyl phosphate + L-Glutamate (R03243, EC 2.6.1.9). Catalysed by histidinol-phosphate aminotransferase: X874_2620, X874_9070.
Step 8: L-Histidinol phosphate <=> L-Histidinol. L-Histidinol phosphate + H2O <=> L-Histidinol + Orthophosphate (R03013, EC 3.1.3.15). Catalysed by imidazoleglycerol-phosphate dehydratase / histidinol-phosphatase: X874_2640.
Step 9: L-Histidinol <=> L-Histidinal. L-Histidinol + NAD+ <=> L-Histidinal + NADH + H+ (R03012, EC 1.1.1.23). Catalysed by histidinol dehydrogenase: X874_2610.
Step 10: L-Histidinal <=> L-Histidine. L-Histidinal + H2O + NAD+ <=> L-Histidine + NADH + H+ (R01163, EC 1.1.1.23). Catalysed by histidinol dehydrogenase: X874_2610.

Reaction sequence 3:
Step 1: L-Glutamate <=> L-Glutamyl-tRNA(Glu). tRNA(Glu) + L-Glutamate + ATP <=> L-Glutamyl-tRNA(Glu) + Diphosphate + AMP (R05578, EC 6.1.1.17). Catalysed by glutamyl-tRNA synthetase: X874_16530.
Step 2: L-Glutamyl-tRNA(Glu) <=> (S)-4-Amino-5-oxopentanoate. L-Glutamyl-tRNA(Glu) + NADPH + H+ <=> (S)-4-Amino-5-oxopentanoate + tRNA(Glu) + NADP+ (R04109, EC 1.2.1.70). Catalysed by glutamyl-tRNA reductase: X874_12730.
Step 3: (S)-4-Amino-5-oxopentanoate <=> 5-Aminolevulinate. 5-Aminolevulinate <=> (S)-4-Amino-5-oxopentanoate (R02272, EC 5.4.3.8). Catalysed by glutamate-1-semialdehyde 2,1-aminomutase: X874_18230.
Step 4: 5-Aminolevulinate <=> Porphobilinogen. 2 5-Aminolevulinate <=> Porphobilinogen + 2 H2O (R00036, EC 4.2.1.24). Catalysed by porphobilinogen synthase: X874_17250.
Step 5: Porphobilinogen <=> Hydroxymethylbilane. 4 Porphobilinogen + H2O <=> Hydroxymethylbilane + 4 Ammonia (R00084, EC 2.5.1.61). Catalysed by hydroxymethylbilane synthase: X874_14000.
Step 6: Hydroxymethylbilane <=> Uroporphyrinogen III. Hydroxymethylbilane <=> Uroporphyrinogen III + H2O (R03165, EC 4.2.1.75). Catalysed by uroporphyrinogen-III synthase: X874_13990.
Step 7: Uroporphyrinogen III <=> Coproporphyrinogen III. Uroporphyrinogen III <=> Coproporphyrinogen III + 4 CO2 (R03197, EC 4.1.1.37). Catalysed by uroporphyrinogen decarboxylase: X874_16230.
Step 8: Coproporphyrinogen III <=> Protoporphyrinogen IX. Coproporphyrinogen III + 2 S-Adenosyl-L-methionine <=> Protoporphyrinogen IX + 2 CO2 + 2 L-Methionine + 2 5'-Deoxyadenosine (R06895, EC 1.3.98.3). Catalysed by oxygen-independent coproporphyrinogen III oxidase: X874_13250.
Step 9: Protoporphyrinogen IX <=> Protoporphyrin. Protoporphyrinogen IX + 3 Quinone <=> Protoporphyrin + 3 Hydroquinone (R09489, EC 1.3.5.3). Catalysed by menaquinone-dependent protoporphyrinogen oxidase: X874_570.
Step 10: Protoporphyrin <=> Heme. Protoporphyrin + Fe2+ <=> Heme + 2 H+ (R00310, EC 4.98.1.1). Catalysed by protoporphyrin/coproporphyrin ferrochelatase: X874_3030.

Reaction sequence 4:
Step 1: Chorismate <=> Isochorismate (R01717, EC 5.4.4.2). Catalysed by menaquinone-specific isochorismate synthase: X874_14580.
Step 2: Isochorismate <=> 2-Succinyl-5-enolpyruvyl-6-hydroxy-3-cyclohexene-1-carboxylate. Isochorismate + 2-Oxoglutarate <=> 2-Succinyl-5-enolpyruvyl-6-hydroxy-3-cyclohexene-1-carboxylate + CO2 (R08165, EC 2.2.1.9). Catalysed by 2-succinyl-5-enolpyruvyl-6-hydroxy-3-cyclohexene-1-carboxylate synthase: X874_2000.
Step 3: 2-Succinyl-5-enolpyruvyl-6-hydroxy-3-cyclohexene-1-carboxylate <=> (1R,6R)-6-Hydroxy-2-succinylcyclohexa-2,4-diene-1-carboxylate. 2-Succinyl-5-enolpyruvyl-6-hydroxy-3-cyclohexene-1-carboxylate <=> (1R,6R)-6-Hydroxy-2-succinylcyclohexa-2,4-diene-1-carboxylate + Pyruvate (R08166, EC 4.2.99.20). Catalysed by 2-succinyl-6-hydroxy-2,4-cyclohexadiene-1-carboxylate synthase: X874_1990.
Step 4: (1R,6R)-6-Hydroxy-2-succinylcyclohexa-2,4-diene-1-carboxylate <=> 2-Succinylbenzoate. 2-Succinylbenzoate + H2O <=> (1R,6R)-6-Hydroxy-2-succinylcyclohexa-2,4-diene-1-carboxylate (R04031, EC 4.2.1.113). Catalysed by o-succinylbenzoate synthase: X874_7590.
Step 5: 2-Succinylbenzoate <=> 2-Succinylbenzoyl-CoA. ATP + 2-Succinylbenzoate + CoA <=> AMP + Diphosphate + 2-Succinylbenzoyl-CoA (R04030, EC 6.2.1.26). Catalysed by o-succinylbenzoate---CoA ligase: X874_10810.
Step 6: 2-Succinylbenzoyl-CoA <=> 1,4-Dihydroxy-2-naphthoyl-CoA. 2-Succinylbenzoyl-CoA <=> 1,4-Dihydroxy-2-naphthoyl-CoA + H2O (R07263, EC 4.1.3.36). Catalysed by naphthoate synthase: X874_17510.
Step 7: 1,4-Dihydroxy-2-naphthoyl-CoA <=> 1,4-Dihydroxy-2-naphthoate. 1,4-Dihydroxy-2-naphthoyl-CoA + H2O <=> 1,4-Dihydroxy-2-naphthoate + CoA (R07262, EC 3.1.2.28). Catalysed by 1,4-dihydroxy-2-naphthoyl-CoA hydrolase: X874_18620.
Step 8: 1,4-Dihydroxy-2-naphthoate + all-trans-Polyprenyl diphosphate <=> Demethylmenaquinol. all-trans-Polyprenyl diphosphate + 1,4-Dihydroxy-2-naphthoate <=> Demethylmenaquinol + Diphosphate + CO2 (R10757, EC 2.5.1.74). Catalysed by 1,4-dihydroxy-2-naphthoate polyprenyltransferase: X874_3220.
Step 9: Demethylmenaquinol <=> Menaquinol. Demethylmenaquinol + S-Adenosyl-L-methionine <=> Menaquinol + S-Adenosyl-L-homocysteine (R09736, EC 2.1.1.163). Catalysed by demethylmenaquinone methyltransferase / 2-methoxy-6-polyprenyl-1,4-benzoquinol methylase: X874_17310.

Reaction sequence 5:
Step 1: Chorismate <=> 4-Hydroxybenzoate. 4-Hydroxybenzoate + Pyruvate <=> Chorismate (R01302, EC 4.1.3.40). Catalysed by chorismate lyase: X874_160.
Step 2: 4-Hydroxybenzoate + all-trans-Polyprenyl diphosphate <=> 4-Hydroxy-3-polyprenylbenzoate. all-trans-Polyprenyl diphosphate + 4-Hydroxybenzoate <=> 4-Hydroxy-3-polyprenylbenzoate + Diphosphate (R05000, EC 2.5.1.39). Catalysed by 4-hydroxybenzoate polyprenyltransferase: X874_11490.
Step 3: 4-Hydroxy-3-polyprenylbenzoate <=> 2-Polyprenylphenol. 2-Polyprenylphenol + CO2 <=> 4-Hydroxy-3-polyprenylbenzoate (R04985, EC 4.1.1.98). Catalysed by 4-hydroxy-3-polyprenylbenzoate decarboxylase: X874_16290; flavin prenyltransferase: X874_10430.
Step 4: 2-Polyprenylphenol <=> 2-Polyprenyl-6-hydroxyphenol. 2-Polyprenylphenol + NADPH + H+ + Oxygen <=> 2-Polyprenyl-6-hydroxyphenol + NADP+ + H2O (R08768, EC 1.14.13.240). Catalysed by 2-polyprenylphenol 6-hydroxylase: X874_14970.
Step 5: 2-Polyprenyl-6-hydroxyphenol <=> 2-Polyprenyl-6-methoxyphenol. 2-Polyprenyl-6-hydroxyphenol + S-Adenosyl-L-methionine <=> 2-Polyprenyl-6-methoxyphenol + S-Adenosyl-L-homocysteine (R08769, EC 2.1.1.222). Catalysed by 2-polyprenyl-6-hydroxyphenyl methylase / 3-demethylubiquinone-9 3-methyltransferase: X874_14780.
Step 6: 2-Polyprenyl-6-methoxyphenol <=> 2-Methoxy-6-all-trans-polyprenyl-1,4-benzoquinol. 2-Polyprenyl-6-methoxyphenol + Oxygen <=> 2-Methoxy-6-all-trans-polyprenyl-1,4-benzoquinol + H2O (R12658, EC 1.14.13.-). Catalysed by 2-octaprenyl-6-methoxyphenol hydroxylase: X874_6770.
Step 7: 2-Methoxy-6-all-trans-polyprenyl-1,4-benzoquinol <=> 5-Methoxy-2-methyl-3-(all-trans-polyprenyl)benzene-1,4-diol. S-Adenosyl-L-methionine + 2-Methoxy-6-all-trans-polyprenyl-1,4-benzoquinol <=> S-Adenosyl-L-homocysteine + 5-Methoxy-2-methyl-3-(all-trans-polyprenyl)benzene-1,4-diol (R09737, EC 2.1.1.201). Catalysed by demethylmenaquinone methyltransferase / 2-methoxy-6-polyprenyl-1,4-benzoquinol methylase: X874_17310.
Step 8: 5-Methoxy-2-methyl-3-(all-trans-polyprenyl)benzene-1,4-diol <=> 3-Demethylubiquinol. 5-Methoxy-2-methyl-3-(all-trans-polyprenyl)benzene-1,4-diol + Reduced acceptor + Oxygen <=> 3-Demethylubiquinol + Acceptor + H2O (R12067, EC 1.14.99.60). Catalysed by 3-demethoxyubiquinol 3-hydroxylase: X874_1960.
Step 9: 3-Demethylubiquinol <=> Ubiquinol. S-Adenosyl-L-methionine + 3-Demethylubiquinol <=> S-Adenosyl-L-homocysteine + Ubiquinol (R12657, EC 2.1.1.64). Catalysed by 2-polyprenyl-6-hydroxyphenyl methylase / 3-demethylubiquinone-9 3-methyltransferase: X874_14780.

Reaction sequence 6:
Step 1: L-Glutamyl-tRNA(Glu) <=> (S)-4-Amino-5-oxopentanoate. Reaction R04109 (X874_12730), as in step 2 of reaction sequence 3.
Step 2: (S)-4-Amino-5-oxopentanoate <=> 5-Aminolevulinate. Reaction R02272 (X874_18230), as in step 3 of reaction sequence 3.
Step 3: 5-Aminolevulinate <=> Porphobilinogen. Reaction R00036 (X874_17250), as in step 4 of reaction sequence 3.
Step 4: Porphobilinogen <=> Hydroxymethylbilane. Reaction R00084 (X874_14000), as in step 5 of reaction sequence 3.
Step 5: Hydroxymethylbilane <=> Uroporphyrinogen III. Reaction R03165 (X874_13990), as in step 6 of reaction sequence 3.
Step 6: Uroporphyrinogen III <=> Precorrin 2. 2 S-Adenosyl-L-methionine + Uroporphyrinogen III <=> 2 S-Adenosyl-L-homocysteine + Precorrin 2 (R03194, EC 2.1.1.107). Catalysed by uroporphyrin-III C-methyltransferase / precorrin-2 dehydrogenase / sirohydrochlorin ferrochelatase: X874_11310; uroporphyrin-III C-methyltransferase: X874_13980.
Step 7: Precorrin 2 <=> Sirohydrochlorin. Precorrin 2 + NAD+ <=> Sirohydrochlorin + NADH + H+ (R03947, EC 1.3.1.76). Catalysed by uroporphyrin-III C-methyltransferase / precorrin-2 dehydrogenase / sirohydrochlorin ferrochelatase: X874_11310.
Step 8: Sirohydrochlorin <=> Siroheme. Siroheme + 2 H+ <=> Fe2+ + Sirohydrochlorin (R02864, EC 4.99.1.4). Catalysed by uroporphyrin-III C-methyltransferase / precorrin-2 dehydrogenase / sirohydrochlorin ferrochelatase: X874_11310.

Reaction sequence 7:
Step 1: Phosphoenolpyruvate + D-Erythrose 4-phosphate <=> 2-Dehydro-3-deoxy-D-arabino-heptonate 7-phosphate. Phosphoenolpyruvate + D-Erythrose 4-phosphate + H2O <=> 2-Dehydro-3-deoxy-D-arabino-heptonate 7-phosphate + Orthophosphate (R01826, EC 2.5.1.54). Catalysed by 3-deoxy-7-phosphoheptulonate synthase: X874_6020, X874_9620.
Step 2: 2-Dehydro-3-deoxy-D-arabino-heptonate 7-phosphate <=> 3-Dehydroquinate. 2-Dehydro-3-deoxy-D-arabino-heptonate 7-phosphate <=> 3-Dehydroquinate + Orthophosphate (R03083, EC 4.2.3.4). Catalysed by 3-dehydroquinate synthase: X874_6300.
Step 3: 3-Dehydroquinate <=> 3-Dehydroshikimate. 3-Dehydroquinate <=> 3-Dehydroshikimate + H2O (R03084, EC 4.2.1.10). Catalysed by 3-dehydroquinate dehydratase II: X874_1900.
Step 4: 3-Dehydroshikimate <=> Shikimate. Shikimate + NADP+ <=> 3-Dehydroshikimate + NADPH + H+ (R02413, EC 1.1.1.25). Catalysed by shikimate dehydrogenase: X874_15480.
Step 5: Shikimate <=> Shikimate 3-phosphate. ATP + Shikimate <=> ADP + Shikimate 3-phosphate (R02412, EC 2.7.1.71). Catalysed by shikimate kinase: X874_6290.
Step 6: Shikimate 3-phosphate <=> 5-O-(1-Carboxyvinyl)-3-phosphoshikimate. Phosphoenolpyruvate + Shikimate 3-phosphate <=> Orthophosphate + 5-O-(1-Carboxyvinyl)-3-phosphoshikimate (R03460, EC 2.5.1.19). Catalysed by 3-phosphoshikimate 1-carboxyvinyltransferase: X874_9080.
Step 7: 5-O-(1-Carboxyvinyl)-3-phosphoshikimate <=> Chorismate. 5-O-(1-Carboxyvinyl)-3-phosphoshikimate <=> Chorismate + Orthophosphate (R01714, EC 4.2.3.5). Catalysed by chorismate synthase: X874_10830.

Reaction sequence 8:
Step 1: Chorismate <=> Anthranilate. Chorismate + Ammonia <=> Anthranilate + Pyruvate + H2O (R00985, EC 4.1.3.27). Catalysed by anthranilate synthase component I: X874_5200; anthranilate synthase component II: X874_5190. Alternatively: Chorismate + L-Glutamine <=> Anthranilate + Pyruvate + L-Glutamate (R00986, EC 4.1.3.27). Catalysed by anthranilate synthase component I: X874_5200; anthranilate synthase component II: X874_5190.
Step 2: Anthranilate <=> N-(5-Phospho-D-ribosyl)anthranilate. N-(5-Phospho-D-ribosyl)anthranilate + Diphosphate <=> Anthranilate + 5-Phospho-alpha-D-ribose 1-diphosphate (R01073, EC 2.4.2.18). Catalysed by anthranilate phosphoribosyltransferase: X874_5170.
Step 3: N-(5-Phospho-D-ribosyl)anthranilate <=> 1-(2-Carboxyphenylamino)-1-deoxy-D-ribulose 5-phosphate (R03509, EC 5.3.1.24). Catalysed by indole-3-glycerol phosphate synthase / phosphoribosylanthranilate isomerase: X874_8310.
Step 4: 1-(2-Carboxyphenylamino)-1-deoxy-D-ribulose 5-phosphate <=> Indoleglycerol phosphate. 1-(2-Carboxyphenylamino)-1-deoxy-D-ribulose 5-phosphate <=> Indoleglycerol phosphate + CO2 + H2O (R03508, EC 4.1.1.48). Catalysed by indole-3-glycerol phosphate synthase / phosphoribosylanthranilate isomerase: X874_8310.
Step 5: Indoleglycerol phosphate <=> L-Tryptophan. L-Serine + Indoleglycerol phosphate <=> L-Tryptophan + D-Glyceraldehyde 3-phosphate + H2O (R02722, EC 4.2.1.20). Catalysed by tryptophan synthase alpha chain: X874_11380; tryptophan synthase beta chain: X874_11390.

Reaction sequence 9:
Step 1: L-Aspartate <=> 4-Phospho-L-aspartate. ATP + L-Aspartate <=> ADP + 4-Phospho-L-aspartate (R00480, EC 2.7.2.4). Catalysed by aspartate kinase: X874_10610; bifunctional aspartokinase / homoserine dehydrogenase 1: X874_14700.
Step 2: 4-Phospho-L-aspartate <=> L-Aspartate 4-semialdehyde. L-Aspartate 4-semialdehyde + Orthophosphate + NADP+ <=> 4-Phospho-L-aspartate + NADPH + H+ (R02291, EC 1.2.1.11). Catalysed by aspartate-semialdehyde dehydrogenase: X874_12360.
Step 3: L-Aspartate 4-semialdehyde <=> L-Homoserine. L-Homoserine + NAD+ <=> L-Aspartate 4-semialdehyde + NADH + H+ (R01773, EC 1.1.1.3). Catalysed by bifunctional aspartokinase / homoserine dehydrogenase 1: X874_14700. Alternatively: L-Homoserine + NADP+ <=> L-Aspartate 4-semialdehyde + NADPH + H+ (R01775, EC 1.1.1.3). Catalysed by bifunctional aspartokinase / homoserine dehydrogenase 1: X874_14700.
Step 4: L-Homoserine <=> O-Phospho-L-homoserine. ATP + L-Homoserine <=> ADP + O-Phospho-L-homoserine (R01771, EC 2.7.1.39). Catalysed by homoserine kinase: X874_14710.
Step 5: O-Phospho-L-homoserine <=> L-Threonine. O-Phospho-L-homoserine + H2O <=> L-Threonine + Orthophosphate (R01466, EC 4.2.3.1). Catalysed by threonine synthase: X874_2530.

Reaction sequence 10:
Step 1: 3-Methyl-2-oxobutanoic acid + Acetyl-CoA <=> alpha-Isopropylmalate. alpha-Isopropylmalate + CoA <=> Acetyl-CoA + 3-Methyl-2-oxobutanoic acid + H2O (R01213, EC 2.3.3.13). Catalysed by 2-isopropylmalate synthase: X874_12850.
Step 2: alpha-Isopropylmalate <=> (2R,3S)-3-Isopropylmalate. alpha-Isopropylmalate <=> 2-Isopropylmaleate + H2O (R03968, EC 4.2.1.33). Catalysed by 3-isopropylmalate/(R)-2-methylmalate dehydratase large subunit: X874_4280; 3-isopropylmalate/(R)-2-methylmalate dehydratase small subunit: X874_4270. Then: (2R,3S)-3-Isopropylmalate <=> 2-Isopropylmaleate + H2O (R04001, EC 4.2.1.33). Catalysed by 3-isopropylmalate/(R)-2-methylmalate dehydratase large subunit: X874_4280; 3-isopropylmalate/(R)-2-methylmalate dehydratase small subunit: X874_4270.
Step 3: (2R,3S)-3-Isopropylmalate => 4-Methyl-2-oxopentanoate. (2R,3S)-3-Isopropylmalate + NAD+ <=> (2S)-2-Isopropyl-3-oxosuccinate + NADH + H+ (R04426, EC 1.1.1.85). Catalysed by 3-isopropylmalate dehydrogenase: X874_10920. Then: 4-Methyl-2-oxopentanoate + CO2 <=> (2S)-2-Isopropyl-3-oxosuccinate (R01652). Non-enzymatic.

Reaction sequence 11:
Step 1: L-Serine <=> O-Acetyl-L-serine. L-Serine + Acetyl-CoA <=> O-Acetyl-L-serine + CoA (R00586, EC 2.3.1.30). Catalysed by serine O-acetyltransferase: X874_16860.
Step 2: O-Acetyl-L-serine + Hydrogen sulfide <=> L-Cysteine. O-Acetyl-L-serine + Hydrogen sulfide <=> L-Cysteine + Acetate (R00897, EC 2.5.1.47). Catalysed by cysteine synthase: X874_14230.

Reaction sequence 12 (genes listed for only part of it):
Step 1: GTP <=> 2,5-Diamino-6-(5-phospho-D-ribosylamino)pyrimidin-4(3H)-one. GTP + 4 H2O <=> Formate + 2,5-Diamino-6-(5-phospho-D-ribosylamino)pyrimidin-4(3H)-one + 2 Orthophosphate (R00425, EC 3.5.4.25). Catalysed by 3,4-dihydroxy 2-butanone 4-phosphate synthase / GTP cyclohydrolase II: X874_12980.
Step 2: 2,5-Diamino-6-(5-phospho-D-ribosylamino)pyrimidin-4(3H)-one <=> 5-Amino-6-(5'-phosphoribosylamino)uracil. 2,5-Diamino-6-(5-phospho-D-ribosylamino)pyrimidin-4(3H)-one + H2O <=> 5-Amino-6-(5'-phosphoribosylamino)uracil + Ammonia (R03459, EC 3.5.4.26). Catalysed by diaminohydroxyphosphoribosylaminopyrimidine deaminase / 5-amino-6-(5-phosphoribosylamino)uracil reductase: X874_13000.
Step 3: 5-Amino-6-(5'-phosphoribosylamino)uracil <=> 5-Amino-6-(5'-phospho-D-ribitylamino)uracil. 5-Amino-6-(5'-phospho-D-ribitylamino)uracil + NADP+ <=> 5-Amino-6-(5'-phosphoribosylamino)uracil + NADPH + H+ (R03458, EC 1.1.1.193). Catalysed by diaminohydroxyphosphoribosylaminopyrimidine deaminase / 5-amino-6-(5-phosphoribosylamino)uracil reductase: X874_13000.
Step 4: 5-Amino-6-(5'-phospho-D-ribitylamino)uracil <=> 5-Amino-6-(1-D-ribitylamino)uracil. Reaction R07280. No gene is listed for this step.
Step 5: New starting compound: D-Ribulose 5-phosphate <=> L-3,4-Dihydroxybutan-2-one 4-phosphate. D-Ribulose 5-phosphate <=> L-3,4-Dihydroxybutan-2-one 4-phosphate + Formate (R07281, EC 4.1.99.12). Catalysed by 3,4-dihydroxy 2-butanone 4-phosphate synthase / GTP cyclohydrolase II: X874_12980.
Step 6: 5-Amino-6-(1-D-ribitylamino)uracil + L-3,4-Dihydroxybutan-2-one 4-phosphate <=> 6,7-Dimethyl-8-(D-ribityl)lumazine. 5-Amino-6-(1-D-ribitylamino)uracil + L-3,4-Dihydroxybutan-2-one 4-phosphate <=> 6,7-Dimethyl-8-(D-ribityl)lumazine + 2 H2O + Orthophosphate (R04457, EC 2.5.1.78). Catalysed by 6,7-dimethyl-8-ribityllumazine synthase: X874_12970.
Step 7: 6,7-Dimethyl-8-(D-ribityl)lumazine <=> Riboflavin. 2 6,7-Dimethyl-8-(D-ribityl)lumazine <=> Riboflavin + 5-Amino-6-(1-D-ribitylamino)uracil (R00066, EC 2.5.1.9). Catalysed by riboflavin synthase: X874_12990.
Step 8: Riboflavin <=> FMN. ATP + Riboflavin <=> ADP + FMN (R00549, EC 2.7.1.26). Catalysed by riboflavin kinase / FMN adenylyltransferase: X874_3360.
Step 9: FMN <=> FAD. ATP + FMN <=> Diphosphate + FAD (R00161, EC 2.7.7.2). Catalysed by riboflavin kinase / FMN adenylyltransferase: X874_3360.

Reaction sequence 13 (genes listed for only part of it):
Step 1: D-Glyceraldehyde 3-phosphate + Pyruvate <=> 1-Deoxy-D-xylulose 5-phosphate. Pyruvate + D-Glyceraldehyde 3-phosphate <=> 1-Deoxy-D-xylulose 5-phosphate + CO2 (R05636, EC 2.2.1.7). Catalysed by 1-deoxy-D-xylulose-5-phosphate synthase: X874_15210.
Step 2: 1-Deoxy-D-xylulose 5-phosphate <=> 2-C-Methyl-D-erythritol 4-phosphate. 2-C-Methyl-D-erythritol 4-phosphate + NADP+ <=> 1-Deoxy-D-xylulose 5-phosphate + NADPH + H+ (R05688, EC 1.1.1.267). Catalysed by 1-deoxy-D-xylulose-5-phosphate reductoisomerase: X874_12710.
Step 3: 2-C-Methyl-D-erythritol 4-phosphate <=> 4-(Cytidine 5'-diphospho)-2-C-methyl-D-erythritol. 2-C-Methyl-D-erythritol 4-phosphate + CTP <=> 4-(Cytidine 5'-diphospho)-2-C-methyl-D-erythritol + Diphosphate (R05633, EC 2.7.7.60). Catalysed by 2-C-methyl-D-erythritol 4-phosphate cytidylyltransferase: X874_8490.
Step 4: 4-(Cytidine 5'-diphospho)-2-C-methyl-D-erythritol <=> 2-Phospho-4-(cytidine 5'-diphospho)-2-C-methyl-D-erythritol. 4-(Cytidine 5'-diphospho)-2-C-methyl-D-erythritol + ATP <=> 2-Phospho-4-(cytidine 5'-diphospho)-2-C-methyl-D-erythritol + ADP (R05634, EC 2.7.1.148). Catalysed by 4-diphosphocytidyl-2-C-methyl-D-erythritol kinase: X874_8660.
Step 5: 2-Phospho-4-(cytidine 5'-diphospho)-2-C-methyl-D-erythritol <=> 2-C-Methyl-D-erythritol 2,4-cyclodiphosphate. 2-Phospho-4-(cytidine 5'-diphospho)-2-C-methyl-D-erythritol <=> 2-C-Methyl-D-erythritol 2,4-cyclodiphosphate + CMP (R05637, EC 4.6.1.12). Catalysed by 2-C-methyl-D-erythritol 2,4-cyclodiphosphate synthase: X874_8480.
Step 6: 2-C-Methyl-D-erythritol 2,4-cyclodiphosphate <=> 1-Hydroxy-2-methyl-2-butenyl 4-diphosphate. 2-C-Methyl-D-erythritol 2,4-cyclodiphosphate + 2 Reduced ferredoxin <=> 1-Hydroxy-2-methyl-2-butenyl 4-diphosphate + H2O + 2 Oxidized ferredoxin (R08689, EC 1.17.7.1). Catalysed by (E)-4-hydroxy-3-methylbut-2-enyl-diphosphate synthase: X874_15740. Alternatively: 1-Hydroxy-2-methyl-2-butenyl 4-diphosphate + H2O + Oxidized flavodoxin <=> 2-C-Methyl-D-erythritol 2,4-cyclodiphosphate + Reduced flavodoxin (R10859, EC 1.17.7.3). Catalysed by (E)-4-hydroxy-3-methylbut-2-enyl-diphosphate synthase: X874_15740.
Step 7: 1-Hydroxy-2-methyl-2-butenyl 4-diphosphate <=> Isopentenyl diphosphate. 1-Hydroxy-2-methyl-2-butenyl 4-diphosphate + 2 Reduced ferredoxin + 2 H+ <=> Isopentenyl diphosphate + 2 Oxidized ferredoxin + H2O (R05884, EC 1.17.7.4). Catalysed by 4-hydroxy-3-methylbut-2-en-1-yl diphosphate reductase: X874_18780.
Step 8: Isopentenyl diphosphate <=> Dimethylallyl diphosphate. Reaction R01123. No gene is listed for this step.

Reaction sequence 14 (genes listed for only part of it):
Step 1: L-Aspartate <=> 4-Phospho-L-aspartate. Reaction R00480 (X874_10610, X874_14700), as in step 1 of reaction sequence 9.
Step 2: 4-Phospho-L-aspartate <=> L-Aspartate 4-semialdehyde. Reaction R02291 (X874_12360), as in step 2 of reaction sequence 9.
Step 3: L-Aspartate 4-semialdehyde <=> (2S,4S)-4-Hydroxy-2,3,4,5-tetrahydrodipicolinate. L-Aspartate 4-semialdehyde + Pyruvate <=> (2S,4S)-4-Hydroxy-2,3,4,5-tetrahydrodipicolinate + H2O (R10147, EC 4.3.3.7). Catalysed by 4-hydroxy-tetrahydrodipicolinate synthase: X874_7490.
Step 4: (2S,4S)-4-Hydroxy-2,3,4,5-tetrahydrodipicolinate <=> 2,3,4,5-Tetrahydrodipicolinate. 2,3,4,5-Tetrahydrodipicolinate + NAD+ + H2O <=> (2S,4S)-4-Hydroxy-2,3,4,5-tetrahydrodipicolinate + NADH + H+ (R04198, EC 1.17.1.8). Catalysed by 4-hydroxy-tetrahydrodipicolinate reductase: X874_9800. Alternatively: 2,3,4,5-Tetrahydrodipicolinate + NADP+ + H2O <=> (2S,4S)-4-Hydroxy-2,3,4,5-tetrahydrodipicolinate + NADPH + H+ (R04199, EC 1.17.1.8). Catalysed by 4-hydroxy-tetrahydrodipicolinate reductase: X874_9800.
Step 5: 2,3,4,5-Tetrahydrodipicolinate <=> LL-2,6-Diaminoheptanedioate. Reaction R07613. No gene is listed for this step.
Step 6: LL-2,6-Diaminoheptanedioate <=> meso-2,6-Diaminoheptanedioate (R02735, EC 5.1.1.7). Catalysed by diaminopimelate epimerase: X874_1380.
Step 7: meso-2,6-Diaminoheptanedioate <=> L-Lysine. meso-2,6-Diaminoheptanedioate <=> L-Lysine + CO2 (R00451, EC 4.1.1.20). Catalysed by diaminopimelate decarboxylase: X874_19320.

Reaction sequence 15 (genes listed for only part of it):
Step 1: Acetyl-CoA + Oxaloacetate <=> Citrate. Citrate + CoA <=> Acetyl-CoA + H2O + Oxaloacetate (R00351, EC 2.3.3.1). Catalysed by citrate synthase: X874_9880.
Step 2: Citrate <=> cis-Aconitate. Citrate <=> cis-Aconitate + H2O (R01325, EC 4.2.1.3). Catalysed by aconitate hydratase 2 / 2-methylisocitrate dehydratase: X874_9860.
Step 3: cis-Aconitate <=> Isocitrate. Isocitrate <=> cis-Aconitate + H2O (R01900, EC 4.2.1.3). Catalysed by aconitate hydratase 2 / 2-methylisocitrate dehydratase: X874_9860.
Step 4: Isocitrate <=> Glyoxylate. Reaction R00479. No gene is listed for this step.
Step 5: Acetyl-CoA + Glyoxylate => (S)-Malate. Reaction R00472 or R00473 then R10612. No gene is listed for this step.
Step 6: (S)-Malate <=> Oxaloacetate. (S)-Malate + NAD+ <=> Oxaloacetate + NADH + H+ (R00342, EC 1.1.1.37). Catalysed by malate dehydrogenase: X874_15520.

Reaction sequence 16 (genes listed for only part of it):
Step 1: Ammonia <=> L-Glutamine. ATP + L-Glutamate + Ammonia <=> ADP + Orthophosphate + L-Glutamine (R00253, EC 6.3.1.2). Catalysed by glutamine synthetase: X874_18170.
Step 2: L-Glutamine <=> Carbamoyl phosphate. Reaction R00575. No gene is listed for this step.
Step 3: Carbamoyl phosphate <=> L-Citrulline. Carbamoyl phosphate + L-Ornithine <=> Orthophosphate + L-Citrulline (R01398, EC 2.1.3.3). Catalysed by ornithine carbamoyltransferase: X874_17340.
Step 4: L-Citrulline <=> N-(L-Arginino)succinate. ATP + L-Citrulline + L-Aspartate <=> AMP + Diphosphate + N-(L-Arginino)succinate (R01954, EC 6.3.4.5). Catalysed by argininosuccinate synthase: X874_12140.
Step 5: N-(L-Arginino)succinate <=> L-Arginine. N-(L-Arginino)succinate <=> Fumarate + L-Arginine (R01086, EC 4.3.2.1). Catalysed by argininosuccinate lyase: X874_15760.
Step 6: L-Arginine <=> CO2 + Ammonia. Reaction R13308. No gene is listed for this step.

Reaction sequence 17:
Step 1: Chorismate <=> Prephenate (R01715, EC 5.4.99.5). Catalysed by chorismate mutase / prephenate dehydratase: X874_5040; chorismate mutase / prephenate dehydrogenase: X874_6030.
Step 2: Prephenate <=> Phenylpyruvate. Prephenate <=> Phenylpyruvate + H2O + CO2 (R01373, EC 4.2.1.51). Catalysed by chorismate mutase / prephenate dehydratase: X874_5040.
Step 3: Phenylpyruvate <=> L-Phenylalanine. L-Phenylalanine + 2-Oxoglutarate <=> Phenylpyruvate + L-Glutamate (R00694, EC 2.6.1.1, 2.6.1.9). Catalysed by aspartate aminotransferase: X874_10030; histidinol-phosphate aminotransferase: X874_2620, X874_9070.

Reaction sequence 18 (genes listed for only part of it):
Step 1: D-Glucose 1-phosphate <=> ADP-glucose. ATP + D-Glucose 1-phosphate <=> Diphosphate + ADP-glucose (R00948, EC 2.7.7.27). Catalysed by glucose-1-phosphate adenylyltransferase: X874_7810.
Step 2: ADP-glucose <=> Amylose. ADP-glucose + Amylose <=> ADP + Amylose (R02421, EC 2.4.1.21). Catalysed by starch synthase: X874_7820.
Step 3: Amylose <=> Starch (R02110, EC 2.4.1.18). Catalysed by 1,4-alpha-glucan branching enzyme: X874_7790.
Step 4: Starch <=> Maltodextrin. Reaction R11261. No gene is listed for this step.
Step 5: Maltodextrin <=> 1-alpha-D-[(1->4)-alpha-D-Glucosyl](n-1)-alpha-D-glucopyranoside. Reaction R01824. No gene is listed for this step.
Step 6: 1-alpha-D-[(1->4)-alpha-D-Glucosyl](n-1)-alpha-D-glucopyranoside <=> alpha,alpha-Trehalose. Reaction R11256. No gene is listed for this step.

Reaction sequence 19 (genes listed for only part of it):
Step 1: Dimethylallyl diphosphate + Isopentenyl diphosphate <=> Geranyl diphosphate. Dimethylallyl diphosphate + Isopentenyl diphosphate <=> Diphosphate + Geranyl diphosphate (R01658, EC 2.5.1.1). Catalysed by farnesyl diphosphate synthase: X874_12240.
Step 2: Geranyl diphosphate + Isopentenyl diphosphate <=> trans,trans-Farnesyl diphosphate. Geranyl diphosphate + Isopentenyl diphosphate <=> Diphosphate + trans,trans-Farnesyl diphosphate (R02003, EC 2.5.1.10). Catalysed by farnesyl diphosphate synthase: X874_12240.
Step 3: trans,trans-Farnesyl diphosphate + Isopentenyl diphosphate <=> Geranylgeranyl diphosphate. Reaction R02061. No gene is listed for this step.

Further reactions:
  Acetyl-CoA <=> Acetoacetyl-CoA. 2 Acetyl-CoA <=> CoA + Acetoacetyl-CoA (R00238, EC 2.3.1.9). Catalysed by acetyl-CoA C-acetyltransferase: X874_7080.
  trans-Anhydromevalonate 5-phosphate <=> Isopentenyl phosphate. trans-Anhydromevalonate 5-phosphate <=> Isopentenyl phosphate + CO2 (R12895, EC 4.1.1.126). Catalysed by flavin prenyltransferase: X874_10430.
  2-Phosphoglycolate <=> Glycolate. 2-Phosphoglycolate + H2O <=> Glycolate + Orthophosphate (R01334, EC 3.1.3.18). Catalysed by phosphoglycolate phosphatase: X874_17950.
  Hydrogen peroxide <=> Oxygen. 2 Hydrogen peroxide <=> Oxygen + 2 H2O (R00009, EC 1.11.1.6). Catalysed by catalase: X874_17640.

This pathway is Biosynthesis of secondary metabolites - Mannheimia varigena USDA-ARS-USMARC-1312.
KEGG pathway mvg01110
Class: Pathway map
